One subsystem of GCA_051201525.1 (dienerlab/2026_strain_course), a genome-scale metabolic model of an organism or community that the file does not name: 8 reactions and 3 genes.

1. Cytidine aminohydrolase, EC 3.5.4.5
   H2O + H+ + Cytidine -> NH3 + Uridine  (cytosol)

2. Uridine:phosphate alpha-D-ribosyltransferase, EC 2.4.2.2, 2.4.2.4
   Phosphate + Uridine <-> Uracil + Ribose 1-phosphate  (cytosol)
   Genes: CP170812_1_2319

3. deoxyuridine:orthophosphate 2-deoxy-D-ribosyltransferase, EC 2.4.2.2, 2.4.2.4
   Phosphate + Deoxyuridine <-> Uracil + deoxyribose-1-phosphate  (cytosol)
   Genes: CP170812_1_2001 or CP170812_1_2319 or CP170812_1_2325

4. Cytidine:orthophosphate alpha-D-ribosyltransferase, EC 2.4.2.2, 2.4.2.4
   Phosphate + Cytidine <-> Ribose 1-phosphate + Cytosine  (cytosol)
   Genes: CP170812_1_2319

5. 5-fluorouridine:phosphate alpha-D-ribosyltransferase, EC 2.4.2.3, 2.4.2.2
   Ribose 1-phosphate + 5-FU <-> Phosphate + 5-Fluorouridine  (cytosol)
   Genes: CP170812_1_2319

6. Pyrimidine-nucleoside:orthophosphate alpha-D-ribosyltransferase, EC 2.4.2.2, 2.4.2.4
   Phosphate + N-D-Ribosylpyrimidine -> H+ + Ribose 1-phosphate + Pyrimidine  (cytosol)
   Genes: CP170812_1_2319

7. Deoxycytidine aminohydrolase, EC 3.5.4.5
   H2O + H+ + Deoxycytidine -> NH3 + Deoxyuridine  (cytosol)

8. 5'-deoxy-5-fluorocytidine aminohydrolase, EC 3.5.4.5
   H2O + H+ + 5'-Deoxy-5-fluorocytidine -> NH3 + Doxifluridine  (cytosol)

Genes: CP170812_1_2319, CP170812_1_2001, CP170812_1_2325

Subsystem: pyrimidine ribonucleosides degradation